Transport, extracellular in Cyclobacterium marinum DSM 745
Subsystem of KBase model GCF_000222485.1, a genome-scale metabolic model of Cyclobacterium marinum DSM 745. It holds 3 reactions and 2 genes.
The model file names no subsystems; reactions are grouped by the subsystem or pathway that their identifiers have in BiGG, VMH, KEGG or MetaCyc, so a group may be only a fragment of its pathway.

- H+ [extracellular space] + L-Lactate [extracellular space] <-> H+ [cytosol] + L-Lactate [cytosol]. L-lactate reversible transport via proton symport, encoded by CYCMA_RS21600.
- Phosphate [extracellular space] + 3 Na+ [extracellular space] <-> Phosphate [cytosol] + 3 Na+ [cytosol]. phosphate transport in/out via three Na+ symporter (EC 2.A.58.-.-), encoded by CYCMA_RS08540.
- Ca2+ [extracellular space] + H+ [cytosol] -> Ca2+ [cytosol] + H+ [extracellular space]. calcium transport in/out via proton antiporter (EC 2.A.19.-.-), no gene assigned.

Genes: CYCMA_RS21600, CYCMA_RS08540